Cardiolipin Biosynthesis CL(a-13:0/i-18:0/a-17:0/i-24:0) (SMP0047262, PW048168)

Organism: Homo sapiens
Category: Disease

Summary:
Cardiolipin (CL) is an important component of the inner mitochondrial membrane where it constitutes about 20% of the total lipid composition. It is essential for the optimal function of numerous enzymes that are involved in mitochondrial energy metabolism. (Wikipedia) Cardiolipin biosynthesis occurs mainly in the mitochondria, but there also exists an alternative synthesis route for CDP-diacylglycerol that takes place in the endoplasmic reticulum. This second route may supplement this pathway. All membrane-localized enzymes are coloured dark green in the image. First, dihydroxyacetone phosphate (or glycerone phosphate) from glycolysis is used by the cytosolic enzyme glycerol-3-phosphate dehydrogenase [NAD(+)] to synthesize sn-glycerol 3-phosphate. Second, the mitochondrial outer membrane enzyme glycerol-3-phosphate acyltransferase esterifies an acyl-group to the sn-1 position of sn-glycerol 3-phosphate to form 1-acyl-sn-glycerol 3-phosphate (lysophosphatidic acid or LPA). Third, the enzyme 1-acyl-sn-glycerol-3-phosphate acyltransferase converts LPA into phosphatidic acid (PA or 1,2-diacyl-sn-glycerol 3-phosphate) by esterifying an acyl-group to the sn-2 position of the glycerol backbone. PA is then transferred to the inner mitochondrial membrane to continue cardiolipin synthesis. Fourth, magnesium-dependent phosphatidate cytidylyltransferase catalyzes the conversion of PA into CDP-diacylglycerol. Fifth, CDP-diacylglycerol--glycerol-3-phosphate 3-phosphatidyltransferase synthesizes phosphatidylglycerophosphate (PGP). Sixth, phosphatidylglycerophosphatase and protein-tyrosine phosphatase dephosphorylates PGP to form phosphatidylglycerol (PG). Last, cardiolipin synthase catalyzes the synthesis of cardiolipin by transferring a phosphatidyl group from a second CDP-diacylglycerol to PG. It requires a divalent metal cation cofactor. Newly synthesized cardiolipins undergo remodeling, a process carried out by the enzyme tafazzin. A mutated tafazzin gene disrupts this post-synthetic remodeling and causes Barth syndrome (BTHS), an X-linked human disease (PMID: 16973164). BTHS patients seem to lack acyl specificity and consequently, many potential cardiolipin species can exist (PMID: 16226238).

Proteins:
Phosphatidate cytidylyltransferase 2 (CDS2, O95674); Cardiolipin synthase (CRLS1, Q9UJA2); CDP-diacylglycerol--glycerol-3-phosphate 3-phosphatidyltransferase, mitochondrial (PGS1, Q32NB8); Glycerol-3-phosphate acyltransferase 1, mitochondrial (GPAM, Q9HCL2); Glycerol-3-phosphate dehydrogenase [NAD(+)], cytoplasmic (GPD1, P21695); Phosphatidylglycerophosphatase and protein-tyrosine phosphatase 1 (PTPMT1, Q8WUK0); 1-acyl-sn-glycerol-3-phosphate acyltransferase epsilon (AGPAT5, Q9NUQ2)

Metabolites:
Anteisotridecanoyl-CoA; CDP-DG(a-13:0/i-18:0); CDP-DG(a-17:0/i-24:0); CL(a-13:0/i-18:0/a-17:0/i-24:0); Coenzyme A; Cytidine monophosphate; Cytidine triphosphate; Dihydroxyacetone phosphate; Glycerol 3-phosphate; Hydrogen Ion; Isooctadecanoyl-CoA; LPA(a-13:0/0:0); NAD; NADH; PA(a-13:0/i-18:0); PG(a-13:0/i-18:0); PGP(a-13:0/i-18:0); Phosphate; Pyrophosphate; Water

Steps:
1. NADH + Dihydroxyacetone phosphate + Hydrogen Ion => NAD + Glycerol 3-phosphate; catalyst: Glycerol-3-phosphate dehydrogenase [NAD(+)], cytoplasmic (GPD1)
2. Anteisotridecanoyl-CoA + Glycerol 3-phosphate => Coenzyme A + LPA(a-13:0/0:0); catalyst: Glycerol-3-phosphate acyltransferase 1, mitochondrial (GPAM)
3. Isooctadecanoyl-CoA + LPA(a-13:0/0:0) => Coenzyme A + PA(a-13:0/i-18:0); catalyst: 1-acyl-sn-glycerol-3-phosphate acyltransferase epsilon (AGPAT5)
4. Cytidine triphosphate + PA(a-13:0/i-18:0) => CDP-DG(a-13:0/i-18:0) + Pyrophosphate; catalyst: Phosphatidate cytidylyltransferase 2 (CDS2); EC 2.7.7.41
5. CDP-DG(a-13:0/i-18:0) + Glycerol 3-phosphate => Cytidine monophosphate + PGP(a-13:0/i-18:0); catalyst: CDP-diacylglycerol--glycerol-3-phosphate 3-phosphatidyltransferase, mitochondrial (PGS1); EC 2.7.8.5
6. Water + PGP(a-13:0/i-18:0) => PG(a-13:0/i-18:0) + Phosphate; catalyst: Phosphatidylglycerophosphatase and protein-tyrosine phosphatase 1 (PTPMT1)
7. PG(a-13:0/i-18:0) + CDP-DG(a-17:0/i-24:0) => Cytidine monophosphate + CL(a-13:0/i-18:0/a-17:0/i-24:0); catalyst: Cardiolipin synthase (CRLS1)

Linked pathways:
Glycolysis via Dihydroxyacetone phosphate

References:
PMID 16678169, PMID 21173190, PMID 22409430, PMID 18238778, PMID 16460752, PMID 24549054, PMID 7772607, PMID 14702039, PMID 17974005